Phospholipid Biosynthesis CL(19:0cycw7/14:0/14:0/19:0cycw7) (SMP0001269, PW001253)

Organism: Escherichia coli
Category: Metabolite Pathway / Metabolic

Summary
Phospholipids are membrane components in E. coli. The major phospholipids of E. coli are phosphatidylethanolamine, phosphatidylglycerol, and cardiolipin. All phospholipids contain sn-glycerol-3-phosphate esterified with fatty acids at the sn-1 and sn-2 positions. The reaction starts from a glycerone phosphate (dihydroxyacetone phosphate) produced in glycolysis. The glycerone phosphate is transformed into an sn-glycerol 3-phosphate (glycerol 3 phosphate) by NADPH-driven glycerol-3-phosphate dehydrogenase. sn-Glycerol 3-phosphate is transformed to a 1-acyl-sn-glycerol 3-phosphate (lysophosphatidic acid). This can be achieved by an sn-glycerol-3-phosphate acyltransferase that interacts either with a long-chain acyl-CoA or with an acyl-[acp]. The 1-acyl-sn-glycerol 3-phosphate is transformed into a 1,2-diacyl-sn-glycerol 3-phosphate (phosphatidic acid) through a 1-acylglycerol-3-phosphate O-acyltransferase. This compound is then converted into a CPD-diacylglycerol through a CTP phosphatidate cytididyltransferase. CPD-diacylglycerol can be transformed either into an L-1-phosphatidylserine or an L-1-phosphatidylglycerol-phosphate through a phosphatidylserine synthase or a phosphatidylglycerophosphate synthase, respectively. The L-1-phosphatidylserine transforms into L-1-phosphatidylethanolamine through a phosphatidylserine decarboxylase. On the other hand, L-1-phosphatidylglycerol-phosphate gets transformed into an L-1-phosphatidyl-glycerol through a phosphatidylglycerophosphatase. These 2 products combine to produce a cardiolipin and an ethanolamine. The L-1 phosphatidyl-glycerol can also interact with cardiolipin synthase resulting in a glycerol and a cardiolipin.

Reactions
1. Dihydroxyacetone phosphate + Hydrogen Ion + NADPH => NADP + Glycerol 3-phosphate; catalyst: glycerol-3-phosphate dehydrogenase (aerobic) (gpsA); EC 1.1.1.94
2. Acyl carrier protein (acpP) + Glycerol 3-phosphate => Acyl carrier protein (acpP) + LPA(18:1(9Z)/0:0); catalyst: Glycerol-3-phosphate acyltransferase (plsB)
3. LPA(18:1(9Z)/0:0) + Stearoyl-CoA => Coenzyme A + DG(19:1(9Z)/18:1(9Z)/0:0); catalyst: 1-acyl-sn-glycerol-3-phosphate acyltransferase (plsC)
4. Cytidine triphosphate + Hydrogen Ion + DG(19:1(9Z)/18:1(9Z)/0:0) => CDP-DG(19:1(9Z)/18:1(9Z)) + Pyrophosphate; catalyst: Phosphatidate cytidylyltransferase (cdsA)
5. CDP-DG(19:1(9Z)/18:1(9Z)) + Glycerol 3-phosphate => Cytidine monophosphate + Hydrogen Ion + PGP(18:1(9Z)/18:1(9Z)); catalyst: CDP-diacylglycerol--glycerol-3-phosphate 3-phosphatidyltransferase (pgsA)
6. CDP-DG(19:1(9Z)/18:1(9Z)) + L-Serine => Cytidine monophosphate + Hydrogen Ion + PS(19:iso/18:1(9Z)); catalyst: CDP-diacylglycerol--serine O-phosphatidyltransferase (pssA)
7. Acyl carrier protein (acpP) + LPA(18:1(9Z)/0:0) => Acyl carrier protein (acpP) + DG(19:1(9Z)/18:1(9Z)/0:0); catalyst: 1-acyl-sn-glycerol-3-phosphate acyltransferase (plsC)
8. Octadecenoyl-CoA (N-C18:1CoA) + Glycerol 3-phosphate => Coenzyme A + LPA(18:1(9Z)/0:0); catalyst: Glycerol-3-phosphate acyltransferase (plsB)
9. Hydrogen Ion + PS(19:0cycv8c/14:0(3-OH)) => PE(19:0cycv8c/14:0(3-OH)) + Carbon dioxide; catalyst: Phosphatidylserine decarboxylase proenzyme (psd)
10. PE(19:0cycv8c/14:0(3-OH)) + PG(19:0cycv8c/14:0(3-OH)) => Ethanolamine + CL(19:0cycv8c/14:0/14:0/19:0cycv8c); catalyst: cardiolipin synthase c (clsC)

Linked pathways
glycolysis and pyruvate dehydrogenase (SMP00807)

Proteins
1-acyl-sn-glycerol-3-phosphate acyltransferase (plsC, P26647); Glycerol-3-phosphate dehydrogenase [NAD(P)+] (gpsA, P0A6S7); CDP-diacylglycerol--serine O-phosphatidyltransferase (pssA, P23830); Acyl carrier protein (acpP, P0A6A8); Glycerol-3-phosphate acyltransferase (plsB, P0A7A7); CDP-diacylglycerol--glycerol-3-phosphate 3-phosphatidyltransferase (pgsA, P0ABF8); cardiolipin synthase c (clsC, P75919); Phosphatidate cytidylyltransferase (cdsA, P0ABG1); Phosphatidylserine decarboxylase proenzyme (psd, P0A8K1)

Metabolites
CDP-DG(19:1(9Z)/18:1(9Z)); CL(19:0cycv8c/14:0/14:0/19:0cycv8c); Carbon dioxide; Coenzyme A; Cytidine monophosphate; Cytidine triphosphate; DG(19:1(9Z)/18:1(9Z)/0:0); Dihydroxyacetone phosphate; Ethanolamine; Glycerol 3-phosphate; Hydrogen Ion; L-Serine; LPA(18:1(9Z)/0:0); NADP; NADPH; Octadecenoyl-CoA (N-C18:1CoA); PE(19:0cycv8c/14:0(3-OH)); PG(19:0cycv8c/14:0(3-OH)); PGP(18:1(9Z)/18:1(9Z)); PS(19:0cycv8c/14:0(3-OH)); PS(19:iso/18:1(9Z)); Pyrophosphate; Stearoyl-CoA

References
PMID 26443744, PMID 8041620, PMID 9278503, PMID 16738553, PMID 10074094, PMID 6251087, PMID 6997313, PMID 1557036, PMID 2995358, PMID 2002065, PMID 9205837, PMID 3042771, PMID 7610040, PMID 3003065, PMID 8195097, PMID 9097040, PMID 2846511, PMID 8940025